A KEGG organism pathway
Organism: Mycobacterium tuberculosis CCDC5180 (Prokaryotes > Bacteria > Actinomycetota > Mycobacterium)
Projected from a reference pathway through KEGG orthologs, so not all of it need apply to this organism.

Genes:
CCDC5180_2356: preprotein translocase subunit SecD [K03072]
CCDC5180_2355: preprotein translocase subunit SecF [K03074]
CCDC5180_0588: preprotein translocase subunit SecE [K03073]
CCDC5180_1327: protein-export membrane protein [K03075]
CCDC5180_0669: preprotein translocase subunit SecY [K03076]
CCDC5180_2357: preprotein translocase subunit YajC [K03210]
CCDC5180_3591: membrane protein insertase, YidC/Oxa1 family [K03217]
CCDC5180_1658: preprotein translocase subunit SecA [K03070; EC 7.4.2.8]
CCDC5180_2953: preprotein translocase subunit SecA [K03070; EC 7.4.2.8]
CCDC5180_2646: cell division protein ftsY [K03110]
CCDC5180_2641: signal recognition particle protein ffh [K03106; EC 3.6.5.4]
CCDC5180_1913: twin arginine translocase protein A [K03116]
CCDC5180_1124: sec-independent translocase [K03117]
CCDC5180_1912: Sec-independent protein translocase transmembrane protein tatC [K03118]

The pathway described above: Bacterial secretion system - Mycobacterium tuberculosis CCDC5180
KEGG pathway mtl03070
Class: Environmental Information Processing > Membrane transport

Gram-negative bacteria secrete a wide range of proteins whose functions include biogenesis of organelles, such as pilli and flagella, nutrient acquisition, virulence, and efflux of drugs and other toxins. Six distinct secretion systems have been shown to mediate protein export through the inner and outer membranes of Gram-negative bacteria. These pathways are highly conserved throughout the Gram-negative bacterial species. In Gram-positive bacteria, secreted proteins are commonly translocated across the single membrane by the Sec pathway or the two-arginine (Tat) pathway.
